One subsystem of Gut microbiome atlas model msp_0286, a genome-scale metabolic model of Ruminococcus sp. 37 24 & sp. 2789STDY5834934 (metagenomic species pangenome msp_0286): 15 reactions.
The model file names no subsystems; reactions are grouped by the subsystem or pathway that their identifiers have in BiGG, VMH, KEGG or MetaCyc, so a group may be only a fragment of its pathway.

1. ATP:NAD+ 2'-phosphotransferase, EC 2.7.1.23
   ATP + NAD => NADP + ADP  (cytosol)

2. ATP:nicotinamide-nucleotide adenylyltransferase, EC 2.7.7.1, 2.7.7.18
   ATP + Nicotinamide ribonucleotide <=> NAD + PPi  (cytosol)

3. L-aspartate oxidase, EC 1.4.3.16
   O2 + L-Aspartate => H2O2 + H+ + Iminoaspartate  (cytosol)

4. quinolinate synthase, EC 2.5.1.72
   Glycerone-phosphate + Iminoaspartate => 2 H2O + Phosphate + H+ + Quinolinate  (cytosol)

5. Nicotinate-nucleotide:pyrophosphate phosphoribosyltransferase, EC 2.4.2.19
   CO2 + PPi + Nicotinate ribonucleotide <=> 2 H+ + PRPP + Quinolinate  (cytosol)

6. Nicotinate D-ribonucleotide:pyrophosphate phosphoribosyltransferase, EC 2.4.2.11
   PPi + Nicotinate ribonucleotide <=> H+ + PRPP + Niacin  (cytosol)

7. Nicotinate D-ribonucleoside:orthophosphate ribosyltransferase, EC 2.4.2.1
   Phosphate + Nicotinate D-ribonucleoside <=> Niacin + Ribose 1-phosphate  (cytosol)

8. N-Ribosylnicotinamide:orthophosphate ribosyltransferase, EC 2.4.2.1
   Phosphate + N-Ribosylnicotinamide <=> Nicotinamide + Ribose 1-phosphate  (cytosol)

9. Nicotinamide amidohydrolase, EC 3.5.1.19
   H2O + Nicotinamide => NH3 + Niacin  (cytosol)

10. Nicotinamide-D-ribonucleotide amidohydrolase, EC 3.5.1.42
   H2O + Nicotinamide ribonucleotide => NH3 + Nicotinate ribonucleotide  (cytosol)

11. ATP:nicotinamide-nucleotide adenylyltransferase, EC 2.7.7.1, 2.7.7.18
   ATP + Nicotinate ribonucleotide <=> PPi + Deamido-NAD  (cytosol)

12. Deamino-NAD+:ammonia ligase (AMP-forming), EC 6.3.1.5
   ATP + NH3 + Deamido-NAD => NAD + PPi + AMP  (cytosol)

13. Deamido-NAD+:L-glutamine amido-ligase (AMP-forming), EC 6.3.5.1
   H2O + ATP + L-Glutamine + Deamido-NAD => NAD + PPi + AMP + L-Glutamate  (cytosol)

14. Nicotinate D-ribonucleotide phosphohydrolase, EC 3.1.3.5
   H2O + Nicotinate ribonucleotide => Phosphate + H+ + Nicotinate D-ribonucleoside  (cytosol)

15. Nicotinamide ribonucleotide phosphohydrolase, EC 3.1.3.5
   H2O + Nicotinamide ribonucleotide => Phosphate + H+ + N-Ribosylnicotinamide  (cytosol)

Subsystem: Nicotinate and nicotinamide metabolism